One subsystem of EMBL GEMs Hydrotalea flava, a genome-scale metabolic model of Hydrotalea flava: 8 reactions and 3 genes.
The model file names no subsystems; reactions are grouped by the subsystem or pathway that their identifiers have in BiGG, VMH, KEGG or MetaCyc, so a group may be only a fragment of its pathway.

1. D Lysine2 oxoglutarate aminotransferase
   2-Oxoglutarate + D-Lysine <=> D-Glutamate + 6-Amino-2-oxohexanoate  (cytosol)

2. D Lysinepyruvate aminotransferase
   Pyruvate + D-Lysine <=> D-Alanine + 6-Amino-2-oxohexanoate  (cytosol)

3. Lysine oxygenase, EC 1.13.12.2
   L-Lysine + O2 => CO2 + H+ + H2O + 5-Aminopentanamide  (cytosol)

4. APENTAMAH, EC 3.5.1.30
   H2O + 5-Aminopentanamide => 5-Aminopentanoate + Ammonia  (cytosol)

5. 5-aminopentanoate:2-oxoglutarate aminotransferase, EC 2.6.1.48
   2-Oxoglutarate + 5-Aminopentanoate <=> L-Glutamate + 5-Oxopentanoate  (cytosol)

6. Glutarate-semialdehyde:NAD+ oxidoreductase, EC 1.2.1.20
   H2O + NAD+ + 5-Oxopentanoate => 2 H+ + NADH + Glutarate  (cytosol)
   Genes: WP_068248209.1

7. Glutaryl-CoA synthetase, EC 6.2.1.6
   ATP + CoA + Glutarate => ADP + Phosphate + Glutaryl-CoA  (cytosol)
   Genes: WP_075051538.1

8. Glutaryl-CoA dehydrogenase (citosol), EC 1.3.99.7
   FAD + H+ + Glutaryl-CoA => Crotonoyl-CoA + CO2 + FADH2  (cytosol)
   Genes: WP_074417559.1

Subsystem: Lysine metabolism